One subsystem of SRR9220050.asm1 (Gibbons-Lab/2021_microbiome_course_data), a genome-scale metabolic model of an organism or community that the file does not name: 57 reactions and 23 genes.
The model file names no subsystems; reactions are grouped by the subsystem or pathway that their identifiers have in BiGG, VMH, KEGG or MetaCyc, so a group may be only a fragment of its pathway.

1. Acyl-CoA dehydrogenase (octadecanoyl-CoA)
   FAD + Stearoyl-CoA (n-C18:0CoA) <-> FADH2 + Trans-Octadec-2-enoyl-CoA  (cytosol)
   Genes: k141_273_80 or k141_304_72

2. 3-cis-2-trans-enoyl-CoA isomerase, EC 5.3.3.8
   Octadecenoyl-CoA (n-C18:1CoA) <-> Trans-Octadec-2-enoyl-CoA  (cytosol)
   Genes: k141_109_91 or k141_126_78 or k141_28_6 or k141_304_75

3. 3-hydroxyacyl-CoA dehydratase (3-hydroxyoctadecanoyl-CoA), EC 4.2.1.134, 4.2.1.17
   (S)-3-Hydroxyoctadecanoyl-CoA <-> H2O + Trans-Octadec-2-enoyl-CoA  (cytosol)
   Genes: k141_109_91 or k141_126_157 or k141_126_78 or k141_28_6 or k141_304_75

4. 3-cis-2-trans-enoyl-CoA isomerase, EC 5.3.3.8
   Tetradecenoyl-CoA (n-C14:1CoA) <-> Trans-Tetradec-2-enoyl-CoA  (cytosol)
   Genes: k141_109_91 or k141_126_78 or k141_28_6 or k141_304_75

5. Acyl-CoA dehydrogenase (tetradecanoyl-CoA), EC 1.3.3.6, 1.3.8.7, 1.3.8.8, 1.3.8.9, 1.3.99.-, 1.3.99.3
   FAD + Tetradecanoyl-CoA (n-C14:0CoA) <-> FADH2 + Trans-Tetradec-2-enoyl-CoA  (cytosol)
   Genes: k141_273_80 or k141_304_72

6. 3-hydroxyacyl-CoA dehydratase (3-hydroxytetradecanoyl-CoA), EC 4.2.1.17, 4.2.1.74
   (S)-3-Hydroxytetradecanoyl-CoA <-> H2O + Trans-Tetradec-2-enoyl-CoA  (cytosol)
   Genes: k141_109_91 or k141_126_157 or k141_126_78 or k141_131_5 or k141_28_6 or k141_304_75

7. 3-cis-2-trans-enoyl-CoA isomerase, EC 5.3.3.8
   Hexadecenoyl-CoA (n-C16:1CoA) <-> Trans-Hexadec-2-enoyl-CoA  (cytosol)
   Genes: k141_109_91 or k141_126_78 or k141_28_6 or k141_304_75

8. Acyl-CoA dehydrogenase (hexadecanoyl-CoA), EC 1.3.3.6, 1.3.8.7, 1.3.8.8, 1.3.8.9, 1.3.99.-, 1.3.99.3
   FAD + Palmitoyl-CoA (n-C16:0CoA) <-> FADH2 + Trans-Hexadec-2-enoyl-CoA  (cytosol)
   Genes: k141_273_80 or k141_304_72

9. 3-hydroxyacyl-CoA dehydratase (3-hydroxyhexadecanoyl-CoA), EC 4.2.1.17, 4.2.1.74
   (S)-3-Hydroxyhexadecanoyl-CoA <-> H2O + Trans-Hexadec-2-enoyl-CoA  (cytosol)
   Genes: k141_109_91 or k141_126_157 or k141_126_78 or k141_131_5 or k141_28_6 or k141_304_75

10. 3-ketoacyl-CoA thiolase
   3-Oxododecanoyl-CoA + CoA -> Acetyl-CoA + Decanoyl-CoA (n-C10:0CoA)  (cytosol)
   Genes: k141_109_90 or k141_126_158 or k141_126_34

11. Acetyl-CoA C-acetyltransferase, EC 2.3.1.9
   2 Acetyl-CoA <-> Acetoacetyl-CoA + CoA  (cytosol)
   Genes: k141_109_90 or k141_126_158 or k141_126_34 or k141_293_29

12. 3-hydroxyacyl-CoA dehydrogenase (acetoacetyl-CoA), EC 1.1.1.35
   Acetoacetyl-CoA + H+ + NADH <-> (S)-3-Hydroxybutanoyl-CoA + NAD+  (cytosol)
   Genes: k141_109_91 or k141_126_157 or k141_83_1

13. 3-hydroxyacyl-CoA dehydratase (3-hydroxybutanoyl-CoA), EC 4.2.1.150, 4.2.1.17, 4.2.1.55
   (S)-3-Hydroxybutanoyl-CoA <-> Crotonoyl-CoA + H2O  (cytosol)
   Genes: k141_109_91 or k141_126_157 or k141_126_78 or k141_28_6 or k141_304_75

14. Acyl-CoA dehydrogenase (butanoyl-CoA)
   Crotonoyl-CoA + FADH2 -> Butanoyl-CoA + FAD  (cytosol)
   Genes: k141_121_4 or k141_254_1

15. Acetyl-CoA C-acyltransferase (butanoyl-CoA) (r), EC 2.3.1.16, 2.3.1.9
   Acetyl-CoA + Butanoyl-CoA <-> 3-Oxohexanoyl-CoA + CoA  (cytosol)
   Genes: k141_109_90 or k141_126_158 or k141_126_34 or k141_293_29

16. 3-ketoacyl-CoA thiolase
   3-Oxohexanoyl-CoA + CoA -> Acetyl-CoA + Butanoyl-CoA  (cytosol)
   Genes: k141_109_90 or k141_126_158 or k141_126_34

17. Acetyl-CoA C-acyltransferase (hexanoyl-CoA) (r), EC 2.3.1.9
   Acetyl-CoA + Hexanoyl-CoA (n-C6:0CoA) <-> 3-Oxooctanoyl-CoA + CoA  (cytosol)
   Genes: k141_109_90 or k141_126_158 or k141_126_34 or k141_293_29

18. 3-ketoacyl-CoA thiolase
   3-Oxooctanoyl-CoA + CoA -> Acetyl-CoA + Hexanoyl-CoA (n-C6:0CoA)  (cytosol)
   Genes: k141_109_90 or k141_126_158 or k141_126_34

19. Acetyl-CoA C-acyltransferase (octanoyl-CoA) (r), EC 2.3.1.16, 2.3.1.9
   Acetyl-CoA + Octanoyl-CoA (n-C8:0CoA) <-> 3-Oxodecanoyl-CoA + CoA  (cytosol)
   Genes: k141_109_90 or k141_126_158 or k141_126_34 or k141_293_29

20. 3-ketoacyl-CoA thiolase
   3-Oxodecanoyl-CoA + CoA -> Acetyl-CoA + Octanoyl-CoA (n-C8:0CoA)  (cytosol)
   Genes: k141_109_90 or k141_126_158 or k141_126_34

21. Acetyl-CoA C-acyltransferase (decanoyl-CoA) (r), EC 2.3.1.9
   Acetyl-CoA + Decanoyl-CoA (n-C10:0CoA) <-> 3-Oxododecanoyl-CoA + CoA  (cytosol)
   Genes: k141_109_90 or k141_126_158 or k141_126_34 or k141_293_29

22. 3-hydroxyacyl-CoA dehydrogenase (3-oxododecanoyl-CoA), EC 1.1.1.211, 1.1.1.35
   3-Oxododecanoyl-CoA + H+ + NADH <-> (S)-3-Hydroxydodecanoyl-CoA + NAD+  (cytosol)
   Genes: k141_109_91 or k141_126_157

23. 3-hydroxyacyl-CoA dehydratase (3-hydroxydodecanoyl-CoA), EC 4.2.1.17, 4.2.1.74
   (S)-3-Hydroxydodecanoyl-CoA <-> Trans-Dodec-2-enoyl-CoA + H2O  (cytosol)
   Genes: k141_109_91 or k141_126_157 or k141_126_78 or k141_28_6 or k141_304_75

24. Acyl-CoA dehydrogenase (dodecanoyl-CoA), EC 1.3.3.6, 1.3.8.7, 1.3.8.8, 1.3.99.-, 1.3.99.3
   Dodecanoyl-CoA (n-C12:0CoA) + FAD <-> Trans-Dodec-2-enoyl-CoA + FADH2  (cytosol)
   Genes: k141_273_80 or k141_304_72

25. 3-hydroxyacyl-CoA dehydrogenase (3-oxododecanoyl-CoA), EC 1.1.1.211, 1.1.1.35
   (S)-3-Hydroxydodecanoyl-CoA + NAD+ -> 3-Oxododecanoyl-CoA + H+ + NADH  (cytosol)
   Genes: k141_109_91 or k141_126_157

26. Acetyl-CoA C-acyltransferase (dodecanoyl-CoA) (r), EC 2.3.1.16, 2.3.1.9
   Acetyl-CoA + Dodecanoyl-CoA (n-C12:0CoA) <-> 3-Oxotetradecanoyl-CoA + CoA  (cytosol)
   Genes: k141_109_90 or k141_126_158 or k141_126_34 or k141_293_29

27. 3-ketoacyl-CoA thiolase
   3-Oxotetradecanoyl-CoA + CoA -> Acetyl-CoA + Dodecanoyl-CoA (n-C12:0CoA)  (cytosol)
   Genes: k141_109_90 or k141_126_158 or k141_126_34

28. Acetyl-CoA C-acyltransferase (tetradecanoyl-CoA) (r), EC 2.3.1.155, 2.3.1.16, 2.3.1.9
   Acetyl-CoA + Tetradecanoyl-CoA (n-C14:0CoA) <-> 3-Oxohexadecanoyl-CoA + CoA  (cytosol)
   Genes: k141_109_90 or k141_126_158 or k141_126_34 or k141_293_29

29. 3-ketoacyl-CoA thiolase
   3-Oxohexadecanoyl-CoA + CoA -> Acetyl-CoA + Tetradecanoyl-CoA (n-C14:0CoA)  (cytosol)
   Genes: k141_109_90 or k141_126_158 or k141_126_34

30. Acetyl-CoA acyltransferase (hexadecanoyl-CoA), (r)
   3-Oxooctadecanoyl-CoA + CoA <-> Acetyl-CoA + Palmitoyl-CoA (n-C16:0CoA)  (cytosol)
   Genes: k141_109_90 or k141_126_158 or k141_126_34 or k141_293_29

31. Acetyl-CoA carboxylase, EC 6.4.1.2
   Acetyl-CoA + ATP + Bicarbonate -> ADP + H+ + Malonyl CoA + Phosphate  (cytosol)
   Genes: k141_126_131 or k141_146_19 or k141_146_20 or k141_37_51 or (k141_126_131 and k141_146_19) or (k141_146_19 and k141_146_20) or (k141_146_19 and k141_37_51) or (k141_126_131 and k141_146_19 and k141_146_20 and k141_37_51)

32. Malonyl-CoA-ACP transacylase, EC 2.3.1.-, 2.3.1.0, 2.3.1.39, 2.3.1.85, 2.3.1.86
   Acyl carrier protein + Malonyl CoA <-> CoA + Malonyl-[acyl-carrier protein]  (cytosol)
   Genes: k141_180_13 or k141_234_53 or (k141_234_51 and k141_234_53)

33. Acetyl-CoA:oxalate CoA-transferase
   Acetyl-CoA + Oxalate <-> Acetate + Oxalyl-CoA  (cytosol)
   Genes: k141_151_5

34. Acetyl-CoA C-acyltransferase (3-oxovaleryl-CoA)
   Acetyl-CoA + Propanoyl-CoA <-> 3-Ocopentanoyl-CoA + CoA  (cytosol)
   Genes: k141_109_90 or k141_126_34 or k141_293_29

35. 3-hydroxyacyl-CoA dehydrogenase (3-hydroxyacyl-CoA dehydrogenase (3-oxovaleryl-CoA))
   3-Ocopentanoyl-CoA + H+ + NADH <-> 3-Hydroxypentoyl-CoA + NAD+  (cytosol)
   Genes: k141_109_91

36. 3-hydroxyacyl-CoA dehydratase (3-hydroxypentanoyl-CoA)
   3-Hydroxypentoyl-CoA <-> H2O + Pent-2-enoyl-CoA  (cytosol)
   Genes: k141_109_91 or k141_126_78 or k141_28_6 or k141_304_75

37. 3-hydroxyacyl-CoA dehydrogenase (3-oxohexadecanoyl-CoA), EC 1.1.1.211, 1.1.1.35
   3-Oxohexadecanoyl-CoA + H+ + NADH <-> (S)-3-Hydroxyhexadecanoyl-CoA + NAD+  (cytosol)
   Genes: k141_109_91 or k141_126_157

38. 3-hydroxyacyl-CoA dehydrogenase (3-oxohexadecanoyl-CoA), EC 1.1.1.211, 1.1.1.35
   (S)-3-Hydroxyhexadecanoyl-CoA + NAD+ -> 3-Oxohexadecanoyl-CoA + H+ + NADH  (cytosol)
   Genes: k141_109_91 or k141_126_157

39. 3-hydroxyacyl-CoA dehydrogenase (3-oxotetradecanoyl-CoA), EC 1.1.1.211, 1.1.1.35
   3-Oxotetradecanoyl-CoA + H+ + NADH <-> (S)-3-Hydroxytetradecanoyl-CoA + NAD+  (cytosol)
   Genes: k141_109_91 or k141_126_157

40. 3-hydroxyacyl-CoA dehydrogenase (3-oxotetradecanoyl-CoA), EC 1.1.1.211, 1.1.1.35
   (S)-3-Hydroxytetradecanoyl-CoA + NAD+ -> 3-Oxotetradecanoyl-CoA + H+ + NADH  (cytosol)
   Genes: k141_109_91 or k141_126_157

41. Acyl-CoA dehydrogenase (octanoyl-CoA), EC 1.3.3.6, 1.3.8.7, 1.3.8.8, 1.3.99.-, 1.3.99.3
   FAD + Octanoyl-CoA (n-C8:0CoA) <-> FADH2 + Trans-Oct-2-enoyl-CoA  (cytosol)
   Genes: k141_273_80 or k141_304_72

42. 3-hydroxyacyl-CoA dehydratase (3-hydroxyoctanoyl-CoA), EC 4.2.1.17, 4.2.1.74
   (S)-3-Hydroxyoctanoyl-CoA <-> H2O + Trans-Oct-2-enoyl-CoA  (cytosol)
   Genes: k141_109_91 or k141_126_157 or k141_126_78 or k141_131_5 or k141_28_6 or k141_304_75

43. 3-hydroxyacyl-CoA dehydrogenase (3-oxodecanoyl-CoA), EC 1.1.1.211, 1.1.1.35
   3-Oxodecanoyl-CoA + H+ + NADH <-> (S)-3-Hydroxydecanoyl-CoA + NAD+  (cytosol)
   Genes: k141_109_91 or k141_126_157

44. 3-hydroxyacyl-CoA dehydratase (3-hydroxydecanoyl-CoA), EC 4.2.1.17, 4.2.1.74
   (S)-3-Hydroxydecanoyl-CoA <-> Trans-Dec-2-enoyl-CoA + H2O  (cytosol)
   Genes: k141_109_91 or k141_126_157 or k141_126_78 or k141_131_5 or k141_28_6 or k141_304_75

45. Acyl-CoA dehydrogenase (decanoyl-CoA), EC 1.3.99.3
   Decanoyl-CoA (n-C10:0CoA) + FAD <-> Trans-Dec-2-enoyl-CoA + FADH2  (cytosol)
   Genes: k141_273_80 or k141_304_72

46. 3-hydroxyacyl-CoA dehydrogenase (3-oxodecanoyl-CoA), EC 1.1.1.211, 1.1.1.35
   (S)-3-Hydroxydecanoyl-CoA + NAD+ -> 3-Oxodecanoyl-CoA + H+ + NADH  (cytosol)
   Genes: k141_109_91 or k141_126_157

47. Acyl-CoA dehydrogenase (hexanoyl-CoA), EC 1.3.99.3
   FAD + Hexanoyl-CoA (n-C6:0CoA) <-> FADH2 + Trans-Hex-2-enoyl-CoA  (cytosol)
   Genes: k141_273_80 or k141_304_72

48. 3-hydroxyacyl-CoA dehydratase (3-hydroxyhexanoyl-CoA), EC 4.2.1.17, 4.2.1.74
   (S)-3-Hydroxyhexanoyl-CoA <-> H2O + Trans-Hex-2-enoyl-CoA  (cytosol)
   Genes: k141_109_91 or k141_126_157 or k141_126_78 or k141_131_5 or k141_28_6 or k141_304_75

49. 3-hydroxyacyl-CoA dehydrogenase (3-oxooctanoyl-CoA), EC 1.1.1.211, 1.1.1.35
   3-Oxooctanoyl-CoA + H+ + NADH <-> (S)-3-Hydroxyoctanoyl-CoA + NAD+  (cytosol)
   Genes: k141_109_91 or k141_126_157

50. 3-hydroxyacyl-CoA dehydrogenase (3-oxooctanoyl-CoA), EC 1.1.1.211, 1.1.1.35
   (S)-3-Hydroxyoctanoyl-CoA + NAD+ -> 3-Oxooctanoyl-CoA + H+ + NADH  (cytosol)
   Genes: k141_109_91 or k141_126_157

51. Acyl-CoA dehydrogenase (butanoyl-CoA), EC 1.3.3.6, 1.3.8.1, 1.3.8.7, 1.3.99.-, 1.3.99.3
   Butanoyl-CoA + FAD -> Crotonoyl-CoA + FADH2  (cytosol)
   Genes: k141_273_80 or k141_304_72

52. 3-hydroxyacyl-CoA dehydrogenase (3-oxohexanoyl-CoA), EC 1.1.1.211, 1.1.1.35
   3-Oxohexanoyl-CoA + H+ + NADH <-> (S)-3-Hydroxyhexanoyl-CoA + NAD+  (cytosol)
   Genes: k141_109_91 or k141_126_157

53. 3-hydroxyacyl-CoA dehydrogenase (3-oxohexanoyl-CoA), EC 1.1.1.211, 1.1.1.35
   (S)-3-Hydroxyhexanoyl-CoA + NAD+ -> 3-Oxohexanoyl-CoA + H+ + NADH  (cytosol)
   Genes: k141_109_91 or k141_126_157

54. 3-hydroxyacyl-CoA dehydrogenase (acetoacetyl-CoA), EC 1.1.1.35
   (S)-3-Hydroxybutanoyl-CoA + NAD+ -> Acetoacetyl-CoA + H+ + NADH  (cytosol)
   Genes: k141_109_91 or k141_126_157

55. 3-ketoacyl-CoA thiolase, EC 2.3.1.9
   Acetoacetyl-CoA + CoA -> 2 Acetyl-CoA  (cytosol)
   Genes: k141_109_90 or k141_126_158 or k141_126_34

56. 3-hydroxyacyl-CoA dehydrogenase (3-oxooctadecanoyl-CoA), peroxisomal, EC 1.1.1.35
   3-Oxooctadecanoyl-CoA + H+ + NADH <-> (S)-3-Hydroxyoctadecanoyl-CoA + NAD+  (cytosol)
   Genes: k141_109_91 or k141_126_157

57. 3-hydroxyacyl-CoA dehydrogenase (3-oxooctadecanoyl-CoA), EC 1.1.1.35
   (S)-3-Hydroxyoctadecanoyl-CoA + NAD+ -> 3-Oxooctadecanoyl-CoA + H+ + NADH  (cytosol)
   Genes: k141_109_91 or k141_126_157 or k141_304_75

Genes: k141_109_90, k141_126_158, k141_126_34, k141_293_29, k141_126_131, k141_146_19, k141_146_20, k141_37_51, k141_273_80, k141_304_72, k141_121_4, k141_254_1, k141_151_5, k141_109_91, k141_126_78, k141_28_6, k141_304_75, k141_126_157, k141_131_5, k141_83_1, k141_180_13, k141_234_53, k141_234_51

Subsystem: Membrane Lipid Metabolism